# Citrate cycle (TCA cycle) - Listeria monocytogenes serotype 4b LL195
KEGG pathway lmog00020
Organism: Listeria monocytogenes serotype 4b LL195 (Prokaryotes > Bacteria > Bacilli > Listeria)
Projected from a reference pathway through KEGG orthologs, so not all of it need apply to this organism.
Class: Metabolism > Carbohydrate metabolism

The citrate cycle (TCA cycle, Krebs cycle) is an important aerobic pathway for the final steps of the oxidation of carbohydrates and fatty acids. The cycle starts with acetyl-CoA, the activated form of acetate, derived from glycolysis and pyruvate oxidation for carbohydrates and from beta oxidation of fatty acids. The two-carbon acetyl group in acetyl-CoA is transferred to the four-carbon compound of oxaloacetate to form the six-carbon compound of citrate. In a series of reactions two carbons in citrate are oxidized to CO2 and the reaction pathway supplies NADH for use in the oxidative phosphorylation and other metabolic processes. The pathway also supplies important precursor metabolites including 2-oxoglutarate. At the end of the cycle the remaining four-carbon part is transformed back to oxaloacetate. According to the genome sequence data, many organisms seem to lack genes for the full cycle, but contain genes for specific segments.

Citrate cycle, first carbon oxidation, oxaloacetate => 2-oxoglutarate (module M00010, complete in this genome):
1) Oxaloacetate + Acetyl-CoA <=> Citrate. Citrate + CoA <=> Acetyl-CoA + H2O + Oxaloacetate (R00351, EC 2.3.3.1, 2.3.3.5). Catalysed by citrate synthase: citZ (BN389_15920).
2) Citrate <=> Isocitrate. Citrate <=> cis-Aconitate + H2O (R01325, EC 4.2.1.3). Catalysed by aconitate hydratase: citB (BN389_16650). Then: Isocitrate <=> cis-Aconitate + H2O (R01900, EC 4.2.1.3). Catalysed by aconitate hydratase: citB. Alternatively: Citrate <=> Isocitrate (R01324, EC 4.2.1.3). Catalysed by aconitate hydratase: citB.
3) Isocitrate => 2-Oxoglutarate. Isocitrate + NADP+ <=> Oxalosuccinate + NADPH + H+ (R01899, EC 1.1.1.42). Catalysed by isocitrate dehydrogenase: icd (BN389_15910). Then: Oxalosuccinate <=> 2-Oxoglutarate + CO2 (R00268, EC 1.1.1.42). Catalysed by isocitrate dehydrogenase: icd. Alternatively: Isocitrate + NADP+ <=> 2-Oxoglutarate + CO2 + NADPH + H+ (R00267, EC 1.1.1.42). Catalysed by isocitrate dehydrogenase: icd.

Pyruvate oxidation, pyruvate => acetyl-CoA (module M00307, complete in this genome):
1) Pyruvate + Thiamin diphosphate => 2-(alpha-Hydroxyethyl)thiamine diphosphate. Pyruvate + Thiamin diphosphate <=> 2-(alpha-Hydroxyethyl)thiamine diphosphate + CO2 (R00014, EC 1.2.4.1). Catalysed by pyruvate dehydrogenase E1 component subunit alpha: pdhA (BN389_10830); pyruvate dehydrogenase E1 component subunit beta: pdhB (BN389_10840).
2) 2-(alpha-Hydroxyethyl)thiamine diphosphate + Enzyme N6-(lipoyl)lysine <=> [Dihydrolipoyllysine-residue acetyltransferase] S-acetyldihydrolipoyllysine + Thiamin diphosphate (R03270, EC 1.2.4.1). Catalysed by pyruvate dehydrogenase E1 component subunit alpha: pdhA; pyruvate dehydrogenase E1 component subunit beta: pdhB.
3) [Dihydrolipoyllysine-residue acetyltransferase] S-acetyldihydrolipoyllysine <=> Acetyl-CoA + Enzyme N6-(dihydrolipoyl)lysine. Acetyl-CoA + Enzyme N6-(dihydrolipoyl)lysine <=> CoA + [Dihydrolipoyllysine-residue acetyltransferase] S-acetyldihydrolipoyllysine (R02569, EC 2.3.1.12). Catalysed by pyruvate dehydrogenase E2 component (dihydrolipoyllysine-residue acetyltransferase): pdhC (BN389_10850).
- Alternative to steps 1-3: Pyruvate => Acetyl-CoA. Pyruvate + CoA + NAD+ <=> Acetyl-CoA + CO2 + NADH + H+ (R00209, EC 1.2.1.104). Catalysed by pyruvate dehydrogenase E1 component subunit alpha: pdhA; pyruvate dehydrogenase E1 component subunit beta: pdhB; dihydrolipoyl dehydrogenase: pdhD (BN389_10870), bfmBC (BN389_13950); pyruvate dehydrogenase E2 component (dihydrolipoyllysine-residue acetyltransferase): pdhC. Alternatively: 2 Reduced ferredoxin + Acetyl-CoA + CO2 + 2 H+ <=> 2 Oxidized ferredoxin + Pyruvate + CoA (R01196, EC 1.2.7.1). Catalysed by pyruvate-ferredoxin/flavodoxin oxidoreductase: nifJ (BN389_08570). Alternatively: Pyruvate + CoA + Oxidized flavodoxin <=> Acetyl-CoA + CO2 + Reduced flavodoxin (R10866, EC 1.2.8.1). Catalysed by pyruvate-ferredoxin/flavodoxin oxidoreductase: nifJ.
4) Enzyme N6-(dihydrolipoyl)lysine <=> Enzyme N6-(lipoyl)lysine. Enzyme N6-(dihydrolipoyl)lysine + NAD+ <=> Enzyme N6-(lipoyl)lysine + NADH + H+ (R07618, EC 1.8.1.4). Catalysed by dihydrolipoyl dehydrogenase: pdhD, bfmBC.

Further reactions:
- Fumarate <=> (S)-Malate. (S)-Malate <=> Fumarate + H2O (R01082, EC 4.2.1.2). Catalysed by fumarate hydratase, class II: fumC (BN389_22580).
- Pyruvate => Oxaloacetate. ATP + Pyruvate + HCO3- <=> ADP + Orthophosphate + Oxaloacetate (R00344, EC 6.4.1.1). Catalysed by pyruvate carboxylase: pyc (BN389_11010).

Modules complete in this genome:
- Citrate cycle, first carbon oxidation, oxaloacetate => 2-oxoglutarate (M00010)
- Pyruvate oxidation, pyruvate => acetyl-CoA (M00307)
